Cardiolipin Biosynthesis CL(18:2(9Z,12Z)/16:0/18:2(9Z,12Z)/20:5(5Z,8Z,11Z,14Z,17Z)) (SMP0216908)

Organism: Homo sapiens
Category: Metabolite Pathway / Metabolic

Summary:
Cardiolipin (CL) is an important component of the inner mitochondrial membrane where it constitutes about 20% of the total lipid composition. It is essential for the optimal function of numerous enzymes that are involved in mitochondrial energy metabolism (Wikipedia). Cardiolipin biosynthesis occurs mainly in the mitochondria, but there also exists an alternative synthesis route for CDP-diacylglycerol that takes place in the endoplasmic reticulum. This second route may supplement this pathway. All membrane-localized enzymes are coloured dark green in the image. First, dihydroxyacetone phosphate (or glycerone phosphate) from glycolysis is used by the cytosolic enzyme glycerol-3-phosphate dehydrogenase [NAD(+)] to synthesize sn-glycerol 3-phosphate. Second, the mitochondrial outer membrane enzyme glycerol-3-phosphate acyltransferase esterifies an acyl-group to the sn-1 position of sn-glycerol 3-phosphate to form 1-acyl-sn-glycerol 3-phosphate (lysophosphatidic acid or LPA). Third, the enzyme 1-acyl-sn-glycerol-3-phosphate acyltransferase converts LPA into phosphatidic acid (PA or 1,2-diacyl-sn-glycerol 3-phosphate) by esterifying an acyl-group to the sn-2 position of the glycerol backbone. PA is then transferred to the inner mitochondrial membrane to continue cardiolipin synthesis. Fourth, magnesium-dependent phosphatidate cytidylyltransferase catalyzes the conversion of PA into CDP-diacylglycerol. Fifth, CDP-diacylglycerol--glycerol-3-phosphate 3-phosphatidyltransferase synthesizes phosphatidylglycerophosphate (PGP). Sixth, phosphatidylglycerophosphatase and protein-tyrosine phosphatase dephosphorylates PGP to form phosphatidylglycerol (PG). Last, cardiolipin synthase catalyzes the synthesis of cardiolipin by transferring a phosphatidyl group from a second CDP-diacylglycerol to PG. It requires a divalent metal cation cofactor.

References:
PMID 16678169, PMID 21173190, PMID 22409430, PMID 18238778, PMID 24549054, PMID 7772607, PMID 14702039, PMID 17974005